One subsystem of EMBL GEMs Delftia acidovorans SPH 1, a genome-scale metabolic model of Delftia acidovorans SPH 1: 20 reactions and 23 genes.
The model file names no subsystems; reactions are grouped by the subsystem or pathway that their identifiers have in BiGG, VMH, KEGG or MetaCyc, so a group may be only a fragment of its pathway.

1. Alcohol dehydrogenase (ethanol, NADP), EC 1.1.1.1, 1.1.1.184, 1.1.1.2
   Ethanol + NADP+ <=> Acetaldehyde + H+ + NADPH  (cytosol)
   Genes: WP_012207637.1

2. Enolase, EC 4.2.1.11
   D-Glycerate 2-phosphate <=> H2O + Phosphoenolpyruvate  (cytosol)
   Genes: WP_012205194.1 or WP_012206907.1

3. Pyruvate kinase, EC 2.7.1.40
   ADP + H+ + Phosphoenolpyruvate => ATP + Pyruvate  (cytosol)
   Genes: WP_012202862.1 or WP_012207067.1

4. Pyruvate dehydrogenase, EC 2.3.1.12
   CoA + NAD+ + Pyruvate => Acetyl-CoA + CO2 + NADH  (cytosol)
   Genes: (WP_012205803.1 and WP_012205804.1 and WP_012205805.1) or (WP_012205804.1 and WP_012205805.1 and WP_043781860.1)

5. Pyruvate-ferredoxin oxidoreductase, EC 1.2.7.1, 1.2.7.11
   CoA + Pyruvate + 2 Oxidized ferredoxin => Acetyl-CoA + CO2 + H+ + 2 Reduced ferredoxin  (cytosol)

6. Phosphoenolpyruvate synthase, EC 2.7.9.2
   ATP + H2O + Pyruvate => AMP + 2 H+ + Phosphoenolpyruvate + Phosphate  (cytosol)
   Genes: WP_012206863.1

7. Glucose 6 phosphate isomerase, EC 5.3.1.9
   Beta D glucose 6 phosphate <=> D-Fructose 6-phosphate  (cytosol)
   Genes: WP_012207471.1

8. Phosphofructokinase, EC 2.7.1.11
   ATP + D-Fructose 6-phosphate => ADP + D-Fructose 1,6-bisphosphate + H+  (cytosol)
   Genes: WP_012207054.1

9. Fructose-bisphosphate aldolase, EC 4.1.2.13
   D-Fructose 1,6-bisphosphate <=> Dihydroxyacetone phosphate + Glyceraldehyde 3-phosphate  (cytosol)
   Genes: WP_013804528.1

10. Triose-phosphate isomerase, EC 5.3.1.1
   Dihydroxyacetone phosphate <=> Glyceraldehyde 3-phosphate  (cytosol)
   Genes: WP_012206981.1

11. Glyceraldehyde-3-phosphate dehydrogenase, EC 1.2.1.59
   Glyceraldehyde 3-phosphate + NAD+ + Phosphate <=> 3-Phospho-D-glyceroyl phosphate + H+ + NADH  (cytosol)
   Genes: WP_012202871.1

12. Phosphoglycerate kinase, EC 2.7.2.3
   3-Phospho-D-glycerate + ATP <=> 3-Phospho-D-glyceroyl phosphate + ADP  (cytosol)
   Genes: WP_043783159.1

13. Fructose-bisphosphatase, EC 3.1.3.11
   D-Fructose 1,6-bisphosphate + H2O => D-Fructose 6-phosphate + Phosphate  (cytosol)
   Genes: WP_012205101.1

14. Glucose-6-phosphate isomerase, EC 5.3.1.9
   D-Glucose 6-phosphate <=> D-Fructose 6-phosphate  (cytosol)
   Genes: WP_012207396.1 or WP_012207471.1

15. Hexokinase (D-glucose:ATP), EC 2.7.1.2
   ATP + D-Glucose => ADP + D-Glucose 6-phosphate + H+  (cytosol)

16. PEPCK re, EC 4.1.1.32
   GTP + Oxaloacetate => CO2 + GDP + Phosphoenolpyruvate  (cytosol)
   Genes: WP_012202053.1

17. Phosphoglycerate mutase, EC 5.4.2.12
   D-Glycerate 2-phosphate <=> 3-Phospho-D-glycerate  (cytosol)
   Genes: WP_012203740.1 or WP_012206163.1

18. Glycogen phosphorylase
   Glycogen + Phosphate => D-Glucose 1-phosphate  (cytosol)

19. Glucose-1-phosphate adenylyltransferase, EC 2.7.7.27
   ATP + D-Glucose 1-phosphate + H+ => ADPglucose + Diphosphate  (cytosol)
   Genes: WP_012204138.1

20. Glycogen synthase (ADPGlc), EC 2.4.1.21
   ADPglucose => ADP + Glycogen + H+  (cytosol)
   Genes: WP_012202259.1

Subsystem: Glycolysis / Gluconeogenesis